# Ubiquinone and other terpenoid-quinone biosynthesis - Francisella tularensis subsp. tularensis TI0902
KEGG pathway ftt00130
Organism: Francisella tularensis subsp. tularensis TI0902 (Prokaryotes > Bacteria > other Gammaproteobacteria > Francisella)
Genes are placed on KEGG's reference pathway by orthology. The organism may not use every step.
Class: Metabolism > Metabolism of cofactors and vitamins

## Ubiquinone biosynthesis, prokaryotes, chorismate (+ polyprenyl-PP) => ubiquinol (module M00117, partly present)
1. Chorismate <=> 4-Hydroxybenzoate. 4-Hydroxybenzoate + Pyruvate <=> Chorismate (R01302, EC 4.1.3.40). Catalysed by chorismate lyase: FTV_0811.
2. 4-Hydroxybenzoate + all-trans-Polyprenyl diphosphate => 4-Hydroxy-3-polyprenylbenzoate. all-trans-Polyprenyl diphosphate + 4-Hydroxybenzoate <=> 4-Hydroxy-3-polyprenylbenzoate + Diphosphate (R05000, EC 2.5.1.39). Catalysed by 4-hydroxybenzoate polyprenyltransferase: ubiA (FTV_0810).
3. 4-Hydroxy-3-polyprenylbenzoate => 2-Polyprenylphenol. Reaction R04985. No gene is listed for this step.
4. 2-Polyprenylphenol => 2-Polyprenyl-6-hydroxyphenol. 2-Polyprenylphenol + NADPH + H+ + Oxygen <=> 2-Polyprenyl-6-hydroxyphenol + NADP+ + H2O (R08768, EC 1.14.13.240). Catalysed by 2-polyprenylphenol 6-hydroxylase: visC (FTV_1165).
5. 2-Polyprenyl-6-hydroxyphenol => 2-Polyprenyl-6-methoxyphenol. 2-Polyprenyl-6-hydroxyphenol + S-Adenosyl-L-methionine <=> 2-Polyprenyl-6-methoxyphenol + S-Adenosyl-L-homocysteine (R08769, EC 2.1.1.222). Catalysed by 2-polyprenyl-6-hydroxyphenyl methylase / 3-demethylubiquinone-9 3-methyltransferase: ubiG (FTV_1516).
6. 2-Polyprenyl-6-methoxyphenol => 2-Methoxy-6-all-trans-polyprenyl-1,4-benzoquinol. 2-Polyprenyl-6-methoxyphenol + Oxygen <=> 2-Methoxy-6-all-trans-polyprenyl-1,4-benzoquinol + H2O (R12658, EC 1.14.13.-). Catalysed by 2-octaprenyl-6-methoxyphenol hydroxylase: ubiH (FTV_1166).
7. 2-Methoxy-6-all-trans-polyprenyl-1,4-benzoquinol => 5-Methoxy-2-methyl-3-(all-trans-polyprenyl)benzene-1,4-diol. S-Adenosyl-L-methionine + 2-Methoxy-6-all-trans-polyprenyl-1,4-benzoquinol <=> S-Adenosyl-L-homocysteine + 5-Methoxy-2-methyl-3-(all-trans-polyprenyl)benzene-1,4-diol (R09737, EC 2.1.1.201). Catalysed by demethylmenaquinone methyltransferase / 2-methoxy-6-polyprenyl-1,4-benzoquinol methylase: ubiE (FTV_1239).
8. 5-Methoxy-2-methyl-3-(all-trans-polyprenyl)benzene-1,4-diol => 3-Demethylubiquinol. 5-Methoxy-2-methyl-3-(all-trans-polyprenyl)benzene-1,4-diol + Reduced acceptor + Oxygen <=> 3-Demethylubiquinol + Acceptor + H2O (R12067, EC 1.14.99.60). Catalysed by 3-demethoxyubiquinol 3-hydroxylase: FTV_0500.
9. 3-Demethylubiquinol => Ubiquinol. S-Adenosyl-L-methionine + 3-Demethylubiquinol <=> S-Adenosyl-L-homocysteine + Ubiquinol (R12657, EC 2.1.1.64). Catalysed by 2-polyprenyl-6-hydroxyphenyl methylase / 3-demethylubiquinone-9 3-methyltransferase: ubiG.

## Further reactions
- Demethylmenaquinol => Menaquinol. Demethylmenaquinol + S-Adenosyl-L-methionine <=> Menaquinol + S-Adenosyl-L-homocysteine (R09736, EC 2.1.1.163). Catalysed by demethylmenaquinone methyltransferase / 2-methoxy-6-polyprenyl-1,4-benzoquinol methylase: ubiE.
- 6-Amino-6-deoxyfutalosine => Dehypoxanthine futalosine. 6-Amino-6-deoxyfutalosine + H2O <=> Dehypoxanthine futalosine + Adenine (R10668, EC 3.2.2.30). Catalysed by adenosylhomocysteine/aminodeoxyfutalosine nucleosidase: mtn (FTV_0368).
- Phylloquinone => Phylloquinol. Phylloquinone + NADH + H+ <=> Phylloquinol + NAD+ (R03816, EC 1.6.5.2). Catalysed by NAD(P)H dehydrogenase (quinone): wrbA (FTV_0199).
- Links 2-Polyprenyl-3-methyl-6-methoxy-1,4-benzoquinone and 2-Polyprenyl-3-methyl-5-hydroxy-6-methoxy-1,4-benzoquinone. 2-Polyprenyl-3-methyl-6-methoxy-1,4-benzoquinone + Reduced acceptor + Oxygen <=> 2-Polyprenyl-3-methyl-5-hydroxy-6-methoxy-1,4-benzoquinone + Acceptor + H2O (R08775, EC 1.14.13.-). Catalysed by 3-demethoxyubiquinol 3-hydroxylase: FTV_0500.
- Menaquinone => Menaquinol. Menaquinone + H+ + NADH <=> Menaquinol + NAD+ (R02964, EC 1.6.5.2). Catalysed by NAD(P)H dehydrogenase (quinone): wrbA.
- 2-Polyprenyl-6-methoxyphenol + Oxygen <=> 2-Polyprenyl-6-methoxy-1,4-benzoquinone + H2O (R08773, EC 1.14.13.-). Catalysed by 2-octaprenyl-6-methoxyphenol hydroxylase: ubiH.
- 2-Polyprenyl-6-methoxy-1,4-benzoquinone + S-Adenosyl-L-methionine <=> 2-Polyprenyl-3-methyl-6-methoxy-1,4-benzoquinone + S-Adenosyl-L-homocysteine (R08774). Catalysed by demethylmenaquinone methyltransferase / 2-methoxy-6-polyprenyl-1,4-benzoquinol methylase: ubiE.
